P2_D12 (Mvgnu/glyclact): Murein Recycling
Organism: an organism or community that the file does not name
34 reactions and 44 genes.
The model file names no subsystems; reactions are grouped by the subsystem or pathway that their identifiers have in BiGG, VMH, KEGG or MetaCyc, so a group may be only a fragment of its pathway.

- D-Alanyl-D-alanine + H2O -> 2 D-Alanine in the cytosol. D-alanine-D-alanine dipeptidase (EC 3.4.13.22), encoded by JOLBCOOK_00871.
- L-alanine-D-glutamate <-> L-alanine-L-glutamate in the cytosol. L-alanyl-gamma-glutamate epimerase (EC 5.1.1.20), encoded by JOLBCOOK_00627.
- L-alanine-L-glutamate + H2O -> L-Alanine + L-Glutamate in the cytosol. L-alanyl-gamma-L-glutamate peptidase (EC 3.4.13.18), encoded by JOLBCOOK_04115.
- H2O + Two disacharide linked murein units, tripeptide crosslinked tetrapeptide (A2pm->D-ala) (middle of chain) -> Two linked disacharide tetrapeptide and tripeptide murein units (uncrosslinked, middle of chain) in the periplasm. Murein D,D-endopeptidase (murein3px4p) (periplasm), encoded by JOLBCOOK_00739 or JOLBCOOK_00950 or JOLBCOOK_01946 or JOLBCOOK_02025 or JOLBCOOK_02141 or JOLBCOOK_03128 or JOLBCOOK_04224.
- Two linked disacharide tetrapeptide and tripeptide murein units (uncrosslinked, middle of chain) -> N-Acetyl-D-glucosamine(anhydrous)N-Acetylmuramyl-tripeptide + N-Acetyl-D-glucosamine(anhydrous)N-Acetylmuramyl-tetrapeptide in the periplasm. Murein lytic transglycosylase (murein4p3p) (periplasm), encoded by JOLBCOOK_00717 or JOLBCOOK_01274 or JOLBCOOK_01388 or JOLBCOOK_01591 or JOLBCOOK_01663 or JOLBCOOK_01814 or JOLBCOOK_02973 or JOLBCOOK_04067 or JOLBCOOK_04336.
- N-Acetyl-D-glucosamine(anhydrous)N-Acetylmuramyl-tripeptide + H2O -> L-alanine-D-glutamate-meso-2,6-diaminoheptanedioate + N-Acetyl-D-glucosamine(anhydrous)N-Acetylmuramic acid in the periplasm. N-Acetyl-D-glucosamine(anhydrous)N-Acetylmuramyl-tripeptide amidase (periplasm), encoded by JOLBCOOK_02870 or JOLBCOOK_03177 or JOLBCOOK_03605 or JOLBCOOK_04044.
- L-alanine-D-glutamate-meso-2,6-diaminoheptanedioate [periplasm] + ATP [cytosol] + H2O [cytosol] -> L-alanine-D-glutamate-meso-2,6-diaminoheptanedioate [cytosol] + ADP [cytosol] + H+ [cytosol] + Phosphate [cytosol]. Tripeptide (LalaDgluMdap) transport via ABC system (periplasm), encoded by JOLBCOOK_00421 or (JOLBCOOK_01948 and JOLBCOOK_01949 and JOLBCOOK_01950 and JOLBCOOK_01951) or (JOLBCOOK_00197 and JOLBCOOK_00198 and JOLBCOOK_00199 and JOLBCOOK_00200 and JOLBCOOK_00201) or (JOLBCOOK_00198 and JOLBCOOK_00199 and JOLBCOOK_00200 and JOLBCOOK_00201 and JOLBCOOK_00626).
- L-alanine-D-glutamate-meso-2,6-diaminoheptanedioate + ATP + UDP-N-acetylmuramate -> ADP + H+ + Phosphate + UDP-N-acetylmuramoyl-L-alanyl-D-gamma-glutamyl-meso-2,6-diaminopimelate in the cytosol. UDP-N-acetylmuramate:L-alanyl-gamma-D-glutamyl-meso-diaminopimelate ligase, encoded by JOLBCOOK_03142.
- N-Acetyl-D-glucosamine(anhydrous)N-Acetylmuramic acid [periplasm] + H+ [periplasm] -> N-Acetyl-D-glucosamine(anhydrous)N-Acetylmuramic acid [cytosol] + H+ [cytosol]. GlcNAc-anhMurNAc transport in via proton symport (periplasm), encoded by JOLBCOOK_01214.
- N-Acetyl-D-glucosamine(anhydrous)N-Acetylmuramic acid + H2O -> N-Acetyl-D-glucosamine + 1,6-anhydrous-N-Acetylmuramate in the cytosol. N-Acetyl-D-glucosamine(anhydrous)N-Acetylmuramyl beta -1,4-N-acetylglucosaminidase, encoded by JOLBCOOK_01805.
- N-Acetyl-D-glucosamine + ATP -> N-Acetyl-D-glucosamine 6-phosphate + ADP + H+ in the cytosol. N-acetylglucosamine kinase (EC 2.7.1.59), encoded by JOLBCOOK_00179.
- 1,6-anhydrous-N-Acetylmuramate + ATP + H2O -> N-acetylmuramate 6-phosphate + ADP + H+ in the cytosol. 1,6-anhydrous-N-Acetylmuramate kinase, encoded by JOLBCOOK_00938.
- N-Acetyl-D-glucosamine(anhydrous)N-Acetylmuramyl-tripeptide [periplasm] + H+ [periplasm] -> N-Acetyl-D-glucosamine(anhydrous)N-Acetylmuramyl-tripeptide [cytosol] + H+ [cytosol]. GlcNAc-anhMurNAc tripeptide transport in via proton symport (periplasm), encoded by JOLBCOOK_01214.
- N-Acetyl-D-glucosamine(anhydrous)N-Acetylmuramyl-tripeptide + H2O -> L-alanine-D-glutamate-meso-2,6-diaminoheptanedioate + N-Acetyl-D-glucosamine(anhydrous)N-Acetylmuramic acid in the cytosol. N-Acetyl-D-glucosamine(anhydrous)N-Acetylmuramyl-tripeptide amidase, encoded by JOLBCOOK_01492.
- N-Acetyl-D-glucosamine(anhydrous)N-Acetylmuramyl-tripeptide + H2O -> N-Acetyl-D-glucosamine + 1,6-anhydrous-N-Acetylmuramyl-tripeptide in the cytosol. N-Acetyl-D-glucosamine(anhydrous)N-Acetylmuramyl-tripeptide beta -1,4-N-acetylglucosaminidase, encoded by JOLBCOOK_01805.
- 1,6-anhydrous-N-Acetylmuramyl-tripeptide + H2O -> L-alanine-D-glutamate-meso-2,6-diaminoheptanedioate + 1,6-anhydrous-N-Acetylmuramate in the cytosol. Anhydrous-N-Acetylmuramyl-tripeptide amidase, encoded by JOLBCOOK_01492.
- N-Acetyl-D-glucosamine(anhydrous)N-Acetylmuramyl-tetrapeptide + H2O -> L-alanine-D-glutamate-meso-2,6-diaminoheptanedioate-D-alanine + N-Acetyl-D-glucosamine(anhydrous)N-Acetylmuramic acid in the periplasm. N-Acetyl-D-glucosamine(anhydrous)N-Acetylmuramyl-tetrapeptide amidase (periplasm), encoded by JOLBCOOK_02870 or JOLBCOOK_03177 or JOLBCOOK_03605 or JOLBCOOK_04044.
- L-alanine-D-glutamate-meso-2,6-diaminoheptanedioate-D-alanine + H2O -> L-alanine-D-glutamate-meso-2,6-diaminoheptanedioate + D-Alanine in the periplasm. Tetrapeptide L,D-carboxypeptidase (periplasm), encoded by JOLBCOOK_01946.
- L-alanine-D-glutamate-meso-2,6-diaminoheptanedioate-D-alanine [periplasm] + ATP [cytosol] + H2O [cytosol] -> L-alanine-D-glutamate-meso-2,6-diaminoheptanedioate-D-alanine [cytosol] + ADP [cytosol] + H+ [cytosol] + Phosphate [cytosol]. Tetrapeptide (LalaDgluMdapDala) transport via ABC system (periplasm), encoded by JOLBCOOK_00421 or (JOLBCOOK_00198 and JOLBCOOK_00199 and JOLBCOOK_00200 and JOLBCOOK_00201) or (JOLBCOOK_01948 and JOLBCOOK_01949 and JOLBCOOK_01950 and JOLBCOOK_01951) or (JOLBCOOK_00197 and JOLBCOOK_00198 and JOLBCOOK_00199 and JOLBCOOK_00200 and JOLBCOOK_00201).
- L-alanine-D-glutamate-meso-2,6-diaminoheptanedioate-D-alanine + ATP + UDP-N-acetylmuramate -> ADP + H+ + Phosphate + UDP-N-acetylmuramoyl-L-alanyl-D-gamma-glutamyl-meso-2,6-diaminopimelate-D-alanine in the cytosol. UDP-N-acetylmuramate:L-alanyl-gamma-D-glutamyl-meso-diaminopimelate-D-alanine ligase, encoded by JOLBCOOK_03142.
- H2O + UDP-N-acetylmuramoyl-L-alanyl-D-gamma-glutamyl-meso-2,6-diaminopimelate-D-alanine -> D-Alanine + UDP-N-acetylmuramoyl-L-alanyl-D-gamma-glutamyl-meso-2,6-diaminopimelate in the cytosol. UDP-N-acetylmuramoyl-L-alanyl-D-gamma-glutamyl-meso-2,6-diaminopimelate-D-alanine L,D-carboxypeptidase, no gene assigned.
- N-Acetyl-D-glucosamine(anhydrous)N-Acetylmuramyl-tetrapeptide + H2O -> D-Alanine + N-Acetyl-D-glucosamine(anhydrous)N-Acetylmuramyl-tripeptide in the periplasm. N-Acetyl-D-glucosamine(anhydrous)N-Acetylmuramyl-tetrapeptide L,D-carboxypeptidase (periplasmic), encoded by JOLBCOOK_01946.
- N-Acetyl-D-glucosamine(anhydrous)N-Acetylmuramyl-tetrapeptide [periplasm] + H+ [periplasm] -> N-Acetyl-D-glucosamine(anhydrous)N-Acetylmuramyl-tetrapeptide [cytosol] + H+ [cytosol]. GlcNAc-anhMurNAc tetrapeptide transport in via proton symport (periplasm), encoded by JOLBCOOK_01214.
- N-Acetyl-D-glucosamine(anhydrous)N-Acetylmuramyl-tetrapeptide + H2O -> L-alanine-D-glutamate-meso-2,6-diaminoheptanedioate-D-alanine + N-Acetyl-D-glucosamine(anhydrous)N-Acetylmuramic acid in the cytosol. N-Acetyl-D-glucosamine(anhydrous)N-Acetylmuramyl-tetrapeptide amidase, encoded by JOLBCOOK_01492.
- N-Acetyl-D-glucosamine(anhydrous)N-Acetylmuramyl-tetrapeptide + H2O -> N-Acetyl-D-glucosamine + 1,6-anhydrous-N-Acetylmuramyl-tetrapeptide in the cytosol. N-Acetyl-D-glucosamine(anhydrous)N-Acetylmuramyl-tetrapeptide beta -1,4-N-acetylglucosaminidase, encoded by JOLBCOOK_01805.
- 1,6-anhydrous-N-Acetylmuramyl-tetrapeptide + H2O -> L-alanine-D-glutamate-meso-2,6-diaminoheptanedioate-D-alanine + 1,6-anhydrous-N-Acetylmuramate in the cytosol. Anhydrous-N-Acetylmuramyl-tetrapeptide amidase, encoded by JOLBCOOK_01492.
- H2O + Two disacharide linked murein units, pentapeptide crosslinked tetrapeptide (A2pm->D-ala) (middle of chain) -> Two linked disacharide pentapeptide and tetrapeptide murein units (uncrosslinked, middle of chain) in the periplasm. Murein D,D-endopeptidase (murein5px4p) (periplasm), encoded by JOLBCOOK_00739 or JOLBCOOK_00950 or JOLBCOOK_01946 or JOLBCOOK_02025 or JOLBCOOK_02141 or JOLBCOOK_03128 or JOLBCOOK_04224.
- H2O + Three disacharide linked murein units (tetrapeptide crosslinked tetrapeptide (A2pm->D-ala) & tetrapeptide corsslinked tetrapeptide (A2pm->D-ala)) (middle of chain) -> Three disacharide linked murein units (tetrapeptide crosslinked tetrapeptide (A2pm->D-ala), one uncrosslinked tetrapaptide) (middle of chain) in the periplasm. Murein D,D-endopeptidase (murein4px4px4p) (periplasm), encoded by JOLBCOOK_00739 or JOLBCOOK_00950 or JOLBCOOK_01946 or JOLBCOOK_02025 or JOLBCOOK_02141 or JOLBCOOK_03128 or JOLBCOOK_04224.
- Three disacharide linked murein units (tetrapeptide crosslinked tetrapeptide (A2pm->D-ala), one uncrosslinked tetrapaptide) (middle of chain) -> N-Acetyl-D-glucosamine(anhydrous)N-Acetylmuramyl-tetrapeptide + Two disacharide linked murein units, tetrapeptide corsslinked tetrapeptide (A2pm->D-ala) (middle of chain) in the periplasm. Murein lytic transglycosylase (murein4px4p4p) (periplasm), encoded by JOLBCOOK_00717 or JOLBCOOK_01274 or JOLBCOOK_01388 or JOLBCOOK_01591 or JOLBCOOK_01663 or JOLBCOOK_01814 or JOLBCOOK_02973 or JOLBCOOK_04067 or JOLBCOOK_04336.
- H2O + Two disacharide linked murein units, tetrapeptide corsslinked tetrapeptide (A2pm->D-ala) (middle of chain) -> Two linked disacharide tetrapeptide murein units (uncrosslinked, middle of chain) in the periplasm. Murein D,D-endopeptidase (murein4px4p) (periplasm), encoded by JOLBCOOK_00739 or JOLBCOOK_00950 or JOLBCOOK_01946 or JOLBCOOK_02025 or JOLBCOOK_02141 or JOLBCOOK_03128 or JOLBCOOK_04224.
- Two linked disacharide tetrapeptide murein units (uncrosslinked, middle of chain) -> 2 N-Acetyl-D-glucosamine(anhydrous)N-Acetylmuramyl-tetrapeptide in the periplasm. Murein lytic transglycosylase (murein4p4p) (periplasm), encoded by JOLBCOOK_00717 or JOLBCOOK_01274 or JOLBCOOK_01388 or JOLBCOOK_01591 or JOLBCOOK_01663 or JOLBCOOK_01814 or JOLBCOOK_02973 or JOLBCOOK_04067 or JOLBCOOK_04336.
- H2O + Two disacharide linked murein units, tripeptide crosslinked tripeptide (A2pm->A2pm) (middle of chain) -> Two linked disacharide tripeptide murein units (uncrosslinked, middle of chain) in the periplasm. Murein L,D-endopeptidase (murein3px3p) (periplasm), encoded by JOLBCOOK_00639 or JOLBCOOK_01116 or JOLBCOOK_02141 or JOLBCOOK_02976 or JOLBCOOK_03897.
- Two linked disacharide tripeptide murein units (uncrosslinked, middle of chain) -> 2 N-Acetyl-D-glucosamine(anhydrous)N-Acetylmuramyl-tripeptide in the periplasm. Murein lytic transglycosylase (murein3p3p) (periplasm), encoded by JOLBCOOK_00717 or JOLBCOOK_01274 or JOLBCOOK_01388 or JOLBCOOK_01591 or JOLBCOOK_01663 or JOLBCOOK_01814 or JOLBCOOK_02973 or JOLBCOOK_04067 or JOLBCOOK_04336.
- H2O + Two disacharide linked murein units, pentapeptide corsslinked tripeptide (A2pm->A2pm) (middle of chain) -> Two linked disacharide pentapeptide and tripeptide murein units (uncrosslinked, middle of chain) in the periplasm. Murein L,D-endopeptidase (murein5px3p) (periplasm), encoded by JOLBCOOK_00639 or JOLBCOOK_01116 or JOLBCOOK_02141 or JOLBCOOK_02976 or JOLBCOOK_03897.